One subsystem of KBase model GCF_000165505.1, a genome-scale metabolic model of Ilyobacter polytropus DSM 2926: 6 reactions and 14 genes.
The model file names no subsystems; reactions are grouped by the subsystem or pathway that their identifiers have in BiGG, VMH, KEGG or MetaCyc, so a group may be only a fragment of its pathway.

- 1,2-Propanediol -> H2O + Propanal in the cytosol. Propane-1,2-diol hydro-lyase (EC 4.2.1.28), encoded by (ILYOP_RS12010 and ILYOP_RS06515) or (ILYOP_RS12020 and ILYOP_RS06505) or (ILYOP_RS12015 and ILYOP_RS06510).
- CoA + 2-Oxobutyrate <-> Formate + Propionyl-CoA in the cytosol. propanoyl-CoA:formate C-propanoyltransferase (EC 2.3.1.-, 2.3.1.54), encoded by ILYOP_RS00815 and ILYOP_RS00345 and ILYOP_RS00310 and ILYOP_RS11145.
- Phosphate + Propionyl-CoA <-> CoA + Propionyl phosphate in the cytosol. propanoyl-CoA:phosphate propanoyltransferase (EC 2.3.1.-, 2.3.1.222, 2.3.1.8), encoded by ILYOP_RS02805.
- ATP + Propionate <-> ADP + Propionyl phosphate in the cytosol. ATP:propanoate phosphotransferase (EC 2.7.2.1, 2.7.2.15), encoded by ILYOP_RS02810.
- Glycerone-phosphate -> Phosphate + 2-Oxopropanal in the cytosol. glycerone-phosphate phosphate-lyase (methylglyoxal-forming) (EC 4.2.3.3), encoded by ILYOP_RS14360.
- Acetate + Acetoacetyl-CoA <-> Acetyl-CoA + Acetoacetate in the cytosol. Acetoacetyl-CoA:acetate CoA-transferase (EC 2.8.3.-, 2.8.3.8), encoded by ILYOP_RS01460.

Subsystem: Propanoate metabolism